One subsystem of AGORA 1.03 Eggerthia catenaformis OT 569 = DSM 20559, a genome-scale metabolic model of Eggerthia catenaformis OT 569 = DSM 20559: 5 reactions and 5 genes.

1. glutamate racemase, EC 5.1.1.3
   D-Glutamate <-> L-glutamate(1-)  (cytosol)
   Genes: 999415.3.peg.1519

2. Glutamine Synthetase, EC 6.3.1.2
   ATP + L-glutamate(1-) + Ammonium -> ADP + L-glutamine + H+ + phosphate  (cytosol)
   Genes: 999415.3.peg.1135

3. L-Glutamate:NADP+ oxidoreductase (transaminating)
   2 L-glutamate(1-) + NADP+ <-> 2-Oxoglutarate + L-glutamine + H+ + NADPH  (cytosol)
   Genes: g.32469.CDS.1020 and unknown gene

4. glutamate dehydrogenase (NADP), EC 1.4.1.13, 1.4.1.3, 1.4.1.4
   L-glutamate(1-) + H2O + NADP+ <-> 2-Oxoglutarate + H+ + NADPH + Ammonium  (cytosol)
   Genes: 999415.3.peg.1251

5. glutamate synthase (NADPH), EC 1.4.1.13
   2-Oxoglutarate + L-glutamine + H+ + NADPH -> 2 L-glutamate(1-) + NADP+  (cytosol)
   Genes: 999415.3.peg.1376

Subsystem: Glutamate metabolism